Path2Models BMID000000142137: Methane metabolism
Organism: Mycoplasma gallisepticum VA94_7994-1-7P
12 reactions and 12 genes.
The model assigns no subsystems; reactions are grouped by the KEGG pathway of their KEGG reaction, so a group may be only a fragment of its pathway. Arrows are two-way because the pipeline did not curate directions.

1. D-fructose-1,6-bisphosphate D-glyceraldehyde-3-phosphate-lyase (glycerone-phosphate-forming), EC 4.1.2.13
   D-fructofuranose 1,6-bisphosphate(4-) <-> D-glyceraldehyde 3-phosphate + glycerone phosphate  (intracellular)
   Genes: HFMG94VAA_5108

2. 2-Phospho-D-glycerate 2,3-phosphomutase, EC 5.4.2.1, 5.4.2.4
   3-phospho-D-glycerate <-> 2-phospho-D-glycerate  (intracellular)
   Genes: HFMG94VAA_4505

3. 2-phospho-D-glycerate hydro-lyase (phosphoenolpyruvate-forming), EC 4.2.1.11
   H2O + phosphoenolpyruvate <-> 2-phospho-D-glycerate  (intracellular)
   Genes: HFMG94VAA_3891

4. ATP:D-fructose-6-phosphate 1-phosphotransferase, EC 2.7.1.11
   H(+) + D-fructofuranose 1,6-bisphosphate(4-) + ADP <-> ATP + beta-D-fructofuranose 6-phosphate(2-)  (intracellular)
   Genes: HFMG94VAA_3665

5. D-Fructose-1,6-bisphosphate 1-phosphohydrolase, EC 3.1.3.11
   H2O + D-fructofuranose 1,6-bisphosphate(4-) <-> beta-D-fructofuranose 6-phosphate(2-) + phosphate  (intracellular)
   Genes: HFMG94VAA_3665

6. acetyl-CoA:phosphate acetyltransferase, EC 2.3.1.8
   CoA + acetyl phosphate(2-) <-> acetyl-CoA(4-) + phosphate  (intracellular)
   Genes: HFMG94VAA_4867

7. pyruvate:ferredoxin 2-oxidoreductase (CoA-acetylating), EC 1.2.7.-, 1.2.7.1
   H(+) + CO(2) + reduced ferredoxin + acetyl-CoA(4-) <-> CoA + oxidized ferredoxin + pyruvate  (intracellular)
   Genes: HFMG94VAA_3678 or HFMG94VAA_3682 or HFMG94VAA_3688 or HFMG94VAA_3694

8. ATP:pyruvate,water phosphotransferase, EC 2.7.9.2
   H2O + pyruvate + ATP <-> 2 H(+) + AMP + phosphoenolpyruvate + phosphate  (intracellular)
   Genes: HFMG94VAA_3662

9. ATP:acetate phosphotransferase, EC 2.7.2.1, 2.7.2.15
   acetyl phosphate(2-) + ADP <-> acetate + ATP  (intracellular)
   Genes: HFMG94VAA_3706

10. 5,10-Methylenetetrahydrofolate:glycine hydroxymethyltransferase, EC 2.1.2.1
   (6R)-5,10-methylenetetrahydrofolate + H2O + glycine <-> L-serine + (6S)-5,6,7,8-tetrahydrofolate  (intracellular)
   Genes: HFMG94VAA_2290

11. 5,10-methylenetetrahydromethanopterin:glycine hydroxymethyltransferase, EC 2.1.2.-, 2.1.2.1
   H2O + glycine + 5,10-methylenetetrahydromethanopterin(3-) <-> L-serine + 5,6,7,8-tetrahydromethanopterin(3-)  (intracellular)
   Genes: HFMG94VAA_2290

12. L-Serine:glyoxylate aminotransferase, EC 2.6.1.45
   L-serine + glyoxylate <-> glycine + 3-hydroxypyruvate  (intracellular)
   Genes: HFMG94VAA_2290

Genes: HFMG94VAA_5108, HFMG94VAA_3891, HFMG94VAA_4505, HFMG94VAA_3665, HFMG94VAA_2290, HFMG94VAA_4867, HFMG94VAA_3706, HFMG94VAA_3678, HFMG94VAA_3682, HFMG94VAA_3688, HFMG94VAA_3694, HFMG94VAA_3662